AGORA2 Staphylococcus epidermidis NIHLM049: Reactions with no subsystem
Organism: Staphylococcus epidermidis NIHLM049
18 reactions and 28 genes.

reaction | equation | compartment | EC | gene rule | PMID
ATPS4: ATP synthase (four protons for one ATP) | ADP [cytosol] + 4 proton [extracellular space] + hydrogenphosphate [cytosol] → ATP [cytosol] + Water [cytosol] + 3 proton [cytosol] | several | 3.6.3.14 | unknown gene and HMPREF9987_RS09995 and unknown genes and HMPREF9987_RS09985 and unknown gene and (EQW00_RS04205 [WP_002447782.1] or HMPREF9987_RS10000) and HMPREF9987_RS09980 and HMPREF9987_RS09990 | -
CYTBD: cytochrome oxidase bd (ubiquinol-8: 2 protons) | 2 proton [cytosol] + 0.5 O2 [cytosol] + Ubiquinol-8 [cytosol] → Water [cytosol] + 2 proton [extracellular space] + Ubiquinone-8 [cytosol] | several | 1.10.3.14 | 979207.3.1014.peg or 979207.3.1015_19.peg | -
FE2DH: Fe2 NAD oxidoreductase | 2 Fe2+ + proton + Nicotinamide adenine dinucleotide ⇌ 2 Fe3+ + Nicotinamide adenine dinucleotide - reduced | cytosol | - | HMPREF9987_RS09820 | -
bio1 | 0.0079397 10-Formyltetrahydrofolate + 0.0079397 2-Demethylmenaquinone 8 + 0.0079397 5-Methyltetrahydrofolate + 0.0079397 acyl carrier protein + 0.0018061 Peptidoglycan polymer (n subunits) + 0.0079397 Adenosylcobalamin + 0.0018061 Anteisoheptadecanoyllipoteichoic acid (n=24), linked, unsubstituted + 0.0018061 Anteisoheptadecanoyllipoteichoic acid (n=24), linked, N-acetyl-D-glucosamine + 0.0018061 Anteisoheptadecanoyllipoteichoic acid (n=24), linked, D-alanine substituted + 0.0018061 Anteisoheptadecanoyllipoteichoic acid (n=24), linked, glucose substituted + 0.26756 L-alanine + 0.0079397 S-Adenosyl-L-methionine + 0.1934 L-arginine + 0.14833 L-asparagine + 0.14833 L-aspartate + 41.2914 ATP + 0.0079397 calcium(2+) + 0.0079397 Chloride + 0.0085871 cardiolipin (tetraoctadecanoyl, n-C18:0) + 0.0085871 cardiolipin (14-methyl-hexadecanoyl, anteiso-C17) + 0.0085871 cardiolipin (15-methyl-hexadecanoyl, iso-C17) + 0.0079397 Coenzyme A + 0.0079397 Co2+ + 0.026124 CTP + 0.0079397 Cu2+ + 0.056954 L-cysteine + 0.01825 dATP + 0.008628 dCTP + 0.008628 dGTP + DNA replication + 0.01825 dTTP + 0.0079397 Flavin adenine dinucleotide oxidized + 0.0079397 Fe2+ + 0.0079397 Fe3+ + 0.261 L-glutamine + 0.261 L-glutamate + 0.40933 Glycine + 0.0018061 glycerol teichoic acid (n=45), linked, unsubstituted + 0.0018061 glycerol teichoic acid (n=45), linked, D-ala substituted + 0.0018061 glycerol teichoic acid (n=45), linked, glucose substituted + 0.0079397 Reduced glutathione + 0.042403 GTP + 41.257 proton + 0.081948 L-histidine + 0.0018061 Isoheptadecanoyllipoteichoic acid (n=24), linked, unsubstituted + 0.0018061 Isoheptadecanoyllipoteichoic acid (n=24), linked, N-acetyl-D-glucosamine + 0.0018061 Isoheptadecanoyllipoteichoic acid (n=24), linked, D-alanine substituted + 0.0018061 Isoheptadecanoyllipoteichoic acid (n=24), linked, glucose substituted + 0.27043 L-isoleucine + 0.0079397 potassium + 0.34746 L-leucine + 0.3237 L-lysine + 0.1135 L-methionine + 0.0079397 magnesium + 0.0079397 Mn2+ + 0.0079397 Menaquinone 8 + 0.0079397 Nicotinamide adenine dinucleotide + 0.0079397 Nicotinamide adenine dinucleotide phosphate + 0.0085871 phosphatidylethanolamine (dioctadecanoyl, n-C18:0) + 0.0085871 Phosphatidylethanolamine (14-methyl-hexadecanoyl, anteiso-C17) + 0.0085871 Phosphatidylethanolamine (15-methyl-hexadecanoyl, iso-C17) + 0.0085871 Phosphatidylglycerol (dioctadecanoyl, n-C18:0) + 0.0085871 Phosphatidylglycerol (14-methyl-hexadecanoyl, anteiso-C17) + 0.0085871 Phosphatidylglycerol (15-methyl-hexadecanoyl, iso-C17) + 0.17619 L-phenylalanine + 0.0079397 Protoheme + 0.16103 L-proline + Protein biosynthesis + 0.0079397 Putrescine + 0.0079397 Pyridoxal 5-phosphate + 0.0079397 Ubiquinone-8 + 0.0079397 Riboflavin + RNA transcription + 0.21675 L-serine + 0.0079397 Siroheme + 0.0079397 sulfate + 0.0079397 Spermidine + 0.0018061 Stearoyllipoteichoic acid (n=24), linked, unsubstituted + 0.0018061 Stearoyllipoteichoic acid (n=24), linked, N-acetyl-D-glucosamine + 0.0018061 Stearoyllipoteichoic acid (n=24), linked, D-alanine substituted + 0.0018061 Stearoyllipoteichoic acid (n=24), linked, glucose substituted + 0.0018061 minor teichoic acid (acetylgalactosamine glucose phosphate, n=30) + 0.0079397 5,6,7,8-Tetrahydrofolate + 0.0079397 Thiamine diphosphate + 0.18684 L-threonine + 0.054496 L-tryptophan + 0.11104 L-tyrosine + 0.0018061 Undecaprenyl diphosphate + 0.028225 UTP + 0.30772 L-valine + 0.0079397 Zinc → 0.0072242 Peptidoglycan polymer (n-1 subunits) + 41.257 ADP + 0.0079397 apoprotein + Produced biomass + 0.0079397 Cobinamide + 0.0079397 5,6-Dimethylbenzimidazole + 45.354 Water + 41.2491 hydrogenphosphate + 0.1849 Diphosphate | cytosol | - | - | -
FLVRx: flavin reductase (NAD) | proton + Nicotinamide adenine dinucleotide - reduced + Riboflavin → Nicotinamide adenine dinucleotide + Reduced riboflavin | cytosol | 1.5.1.36, 1.5.1.41 | HMPREF9987_RS06630 | -
HYD1: hydrogenase (ubiquinone-8: 2 protons) | Hydrogen [cytosol] + 2 proton [cytosol] + Ubiquinone-8 [cytosol] → 2 proton [extracellular space] + Ubiquinol-8 [cytosol] | several | 1.12.99.6 | unknown genes and (EQW00_RS08715 [WP_001833075.1] or HMPREF9987_RS06515) and unknown genes | -
NADH5: NADH dehydrogenase (ubiquinone-8 ) | proton + Nicotinamide adenine dinucleotide - reduced + Ubiquinone-8 → Nicotinamide adenine dinucleotide + Ubiquinol-8 | cytosol | 1.6.5.3 | (EQW00_RS09460 [WP_001831966.1] or HMPREF9987_RS07500 or HMPREF9987_RS07515 or WP_002439040.1) or HMPREF9987_RS09660 | -
NADH6: NADH dehydrogenase (ubiquinone-8 & 3.5 protons) | 4.5 proton [cytosol] + Nicotinamide adenine dinucleotide - reduced [cytosol] + Ubiquinone-8 [cytosol] → 3.5 proton [extracellular space] + Nicotinamide adenine dinucleotide [cytosol] + Ubiquinol-8 [cytosol] | several | 1.6.5.3 | HMPREF9987_RS01250 | -
NADH8: NADH dehydrogenase (demethylmenaquinone-8 & 2.8 protons) | 2-Demethylmenaquinone 8 [cytosol] + 3.8 proton [cytosol] + Nicotinamide adenine dinucleotide - reduced [cytosol] → 2-Demethylmenaquinol 8 [cytosol] + 2.8 proton [extracellular space] + Nicotinamide adenine dinucleotide [cytosol] | several | 1.6.5.3 | HMPREF9987_RS01250 | -
NADH9: NADH dehydrogenase (demethylmenaquinone-8 & 0 protons) | 2-Demethylmenaquinone 8 + proton + Nicotinamide adenine dinucleotide - reduced → 2-Demethylmenaquinol 8 + Nicotinamide adenine dinucleotide | cytosol | 1.6.5.3 | (HMPREF9987_RS07515 or HMPREF9987_RS07500 or WP_002439040.1 or EQW00_RS09460 [WP_001831966.1]) or HMPREF9987_RS09660 | -
NO3R1: Nitrate reductase (Ubiquinol-8) | 2 proton [cytosol] + Nitrate [cytosol] + Ubiquinol-8 [cytosol] → Water [cytosol] + 2 proton [extracellular space] + Nitrite [cytosol] + Ubiquinone-8 [cytosol] | several | 1.7.99.4 | 979207.3.1919_3.peg or 979207.3.1920_4.peg or 979207.3.1921_2.peg or 979207.3.1922_1.peg | -
NTRIR2x: nitrite Reductase (NADH) | 5 proton + 3 Nicotinamide adenine dinucleotide - reduced + Nitrite → 2 Water + 3 Nicotinamide adenine dinucleotide + Ammonium | cytosol | 1.7.1.15 | 979207.3.1924_52.peg or 979207.3.1925_49.peg | -
NTRIR2y: Nitrite reductase (NADP) | 5 proton + 3 Nicotinamide adenine dinucleotide phosphate - reduced + Nitrite → 2 Water + 3 Nicotinamide adenine dinucleotide phosphate + Ammonium | cytosol | 1.7.1.4 | 979207.3.1924_52.peg or 979207.3.1925_49.peg | -
CYOmq: Cytochrome oxidase, proton pump (Menaquinol) | 4 proton [cytosol] + Menaquinol 8 [cytosol] + 0.5 O2 [cytosol] → Water [cytosol] + 4 proton [extracellular space] + Menaquinone 8 [cytosol] | several | 1.10.3.12 | 979207.3.986_10.peg or 979207.3.987_9.peg or 979207.3.988_11.peg or 979207.3.989_12.peg | -
NADH10: NADH dehydrogenase (menaquinone-8 & 0 protons) | proton + Menaquinone 8 + Nicotinamide adenine dinucleotide - reduced → Menaquinol 8 + Nicotinamide adenine dinucleotide | cytosol | 1.6.5.3 | (EQW00_RS09460 [WP_001831966.1] or HMPREF9987_RS07515 or HMPREF9987_RS07500 or WP_002439040.1) or HMPREF9987_RS09660 | -
CYTBD2: cytochrome oxidase bd (menaquinol-8: 2 protons) | 2 proton [cytosol] + Menaquinol 8 [cytosol] + 0.5 O2 [cytosol] → Water [cytosol] + 2 proton [extracellular space] + Menaquinone 8 [cytosol] | several | 1.10.3.12 | 979207.3.1014.peg or 979207.3.1015_19.peg | -
NADH7: NADH dehydrogenase (menaquinone-8 & 2 protons) | 3 proton [cytosol] + Menaquinone 8 [cytosol] + Nicotinamide adenine dinucleotide - reduced [cytosol] → 2 proton [extracellular space] + Menaquinol 8 [cytosol] + Nicotinamide adenine dinucleotide [cytosol] | several | 1.6.5.3 | HMPREF9987_RS01250 | -
NO3R2: Nitrate reductase (Menaquinol-8) | 2 proton [cytosol] + Menaquinol 8 [cytosol] + Nitrate [cytosol] → Water [cytosol] + 2 proton [extracellular space] + Menaquinone 8 [cytosol] + Nitrite [cytosol] | several | 1.7.99.4 | 979207.3.1919_3.peg or 979207.3.1920_4.peg or 979207.3.1921_2.peg or 979207.3.1922_1.peg | -